metacyc:adenosylcobalamin biosynthesis from cobyrinate a,c-diamide II in Escherichia coli K-12
Subsystem of Escherichia coli str. K-12 substr. MG1655 merged with RP_model_1_1 (brsynth/rptools), a genome-scale metabolic model of Escherichia coli K-12. It holds 4 reactions and 4 genes.
The model file names no subsystems; reactions are grouped by the subsystem or pathway that their identifiers have in BiGG, VMH, KEGG or MetaCyc, so a group may be only a fragment of its pathway.

reaction | equation | compartment | EC | gene rule | PMID
R5B05460D | H(+) + GTP + adenosylcob(III)inamide phosphate => diphosphate + adenosylcob(III)inamide-GDP | cytoplasm | 2.7.7.62 | COBU_ECOLI | -
RB036EF2A | adenosylcob(III)inamide-GDP + alpha-ribazole => H(+) + GMP + adenosylcob(III)alamin | cytoplasm | 2.7.8.26 | COBS_ECOLI | -
RBC409419 | 5,6-dimethylbenzimidazole + nicotinate beta-D-ribonucleotide => H(+) + alpha-ribazole 5'-phosphate + nicotinate | cytoplasm | 2.4.2.21 | COBT_ECOLI | -
RA8497557 | alpha-ribazole 5'-phosphate + H2O => alpha-ribazole + phosphate | cytoplasm | 3.1.3.73 | COBC_ECOLI | -